Exchange/demand reaction in Streptococcus pneumoniae 2080076
Subsystem of AGORA2 Streptococcus pneumoniae 2080076, a genome-scale metabolic model of Streptococcus pneumoniae 2080076, version 2.01. It holds 155 reactions and 109 genes.

- ATP + H2O → ADP + H+ + phosphate in the cytosol. Demand for ATP, Cytosolic, no gene assigned.
- → DNA replication in the cytosol. DNA replication, encoded by AMCSP16_RS08220 and AMCSP16_RS08090 and AMCSP16_RS06990 and AMCSP16_RS10755 and AMCSP16_RS08715 and AMCSP16_RS08795 and AMCSP16_RS09985 and unknown gene and AMCSP16_RS08585 and AMCSP16_RS08015 and AMCSP16_RS06730 and AMCSP16_RS07365 and AMCSP16_RS07165 and AMCSP16_RS11460 and AMCSP16_RS13455 and AMCSP16_RS06910 and AMCSP16_RS06920 and AMCSP16_RS13460 and unknown gene and AMCSP16_RS11455 and AMCSP16_RS06515 and AMCSP16_RS10885 and AMCSP16_RS08200.
- → Protein biosynthesis in the cytosol. Protein biosynthesis, encoded by AMCSP16_RS12905 and AMCSP16_RS04640 and AMCSP16_RS04225 and AMCSP16_RS08940 and AMCSP16_RS08970 and AMCSP16_RS04230 and AMCSP16_RS05070 and AMCSP16_RS04285 and AMCSP16_RS10350 and AMCSP16_RS10515 and AMCSP16_RS04290 and AMCSP16_RS04245 and AMCSP16_RS08170 and AMCSP16_RS09980 and AMCSP16_RS04260 and AMCSP16_RS13505 and AMCSP16_RS04220 and AMCSP16_RS04275 and AMCSP16_RS10375 and AMCSP16_RS04265 and AMCSP16_RS05195 and AMCSP16_RS04335 and AMCSP16_RS09115 and AMCSP16_RS04635 and AMCSP16_RS05170 and AMCSP16_RS12125 and AMCSP16_RS08160 and AMCSP16_RS04250 and AMCSP16_RS12845 and AMCSP16_RS13250 and AMCSP16_RS04300 and unknown gene and AMCSP16_RS09685 and AMCSP16_RS04210 and AMCSP16_RS04345 and AMCSP16_RS04235 and AMCSP16_RS10880 and AMCSP16_RS05175 and AMCSP16_RS04515 and AMCSP16_RS09990 and AMCSP16_RS06560 and AMCSP16_RS04255 and AMCSP16_RS09110 and AMCSP16_RS05765 and AMCSP16_RS12805 and AMCSP16_RS04330 and AMCSP16_RS04520 and AMCSP16_RS04280 and AMCSP16_RS05180 and AMCSP16_RS04325 and AMCSP16_RS04240 and AMCSP16_RS04205 and AMCSP16_RS04215 and AMCSP16_RS05810 and AMCSP16_RS09995 and AMCSP16_RS04270 and AMCSP16_RS05980 and AMCSP16_RS09690 and AMCSP16_RS12730 and AMCSP16_RS09395 and (AMCSP16_RS07560 or AMCSP16_RS12910 or AMCSP16_RS12230) and AMCSP16_RS05695 and AMCSP16_RS07510 and AMCSP16_RS05755 and AMCSP16_RS04305 and AMCSP16_RS13305 and AMCSP16_RS06280 and AMCSP16_RS12595 and AMCSP16_RS07505 and AMCSP16_RS03670 and AMCSP16_RS12635 and AMCSP16_RS13375 and AMCSP16_RS04295 and AMCSP16_RS06830 and unknown gene and AMCSP16_RS06630 and AMCSP16_RS09255.
- → RNA transcription in the cytosol. RNA transcription, encoded by AMCSP16_RS08620 and AMCSP16_RS08720 and unknown gene and AMCSP16_RS06580 and AMCSP16_RS10075 and AMCSP16_RS12375 and AMCSP16_RS11970 and AMCSP16_RS08615 and AMCSP16_RS11965 and unknown gene and AMCSP16_RS05620 and AMCSP16_RS04340 and AMCSP16_RS08020.
Boundary reactions, cytosol, leaves the system: 4-Hydroxy-benzyl alcohol; 5-deoxyribose; 5-Methylthio-D-ribose; Hydroquinone; Sodium; Ubiquinol-8; teichuronic acid (GlcA + GalNac, 45 repeating unit).
Boundary reactions, cytosol, both ways: 4,5-dihydroxy-2,3-pentanedione; Produced biomass; Peptidoglycan polymer (n-1 subunits).
Boundary reactions, extracellular space, both ways: meso-2,6-Diaminoheptanedioate; 4-Aminobenzoate; 4-Amino-5-hydroxymethyl-2-methylpyrimidine; 7-Aminoclonazepam; Tyr-194 of apo-glycogenin protein (primer for glycogen synthesis); Acetate; Acetaldehyde; N-acetyl-D-glucosamine; N-acetylneuraminate; Adenine; Adenosylcobalamin; L-alanine; L-alanyl-L-aspartate; L-alanyl-L-glutamine; L-alanyl-L-glutamate; L-alanylglycine; L-alanyl-L-histidine; L-alanyl-L-leucine; L-alanyl-L-threonine; 7-Amino Nitrozepam; L-arabinose; Arbutin; L-arginine; L-asparagine; L-aspartate; Biotin; calcium(2+); Cadmium; cellobiose; L-cysteinylglycine; Chloramphenicol; Chloride; Carbon dioxide; Co2+; Cu2+; L-cysteine; Clonazepam; Gemcitabine; 2,2-Difluorodeoxyuridine; Ethanol; formaldehyde; Fe2+; Fe3+; Folate; Formate; D-Fructose; D-Galactose; galactitol; D-Glucosamine; D-glucose; D-glucuronate; L-glutamine; L-glutamate; Glycine; Glycyl-L-asparagine; Glycyl-L-aspartate; glycine betaine; Glycerol; Gly-Cys; Glycyl-L-glutamine; Glycyl-L-glutamate; glycogen, structure 2 (glycogenin-1,6-{7[1,4-Glc], 4[1,4-Glc]}); glycogen, structure 4 (glycogenin-1,6-{2[1,4-Glc], [1,4-Glc]}); glycogen, structure 5 (glycogenin-2[1,4-Glc]); Glycylleucine; Glycyl-L-methionine; Glycylphenylalanine; Glycylproline; Glycyl-L-tyrosine; proton; Water; Hydrogen sulfide; hyaluronan; hyaluronan degradation product 1; hyaluronan biosynthesis, precursor 1; Hg2+; L-histidine; L-isoleucine; Chicory inulin; potassium; Kestose (2 fru, 1 glc inulin-type fructo-oligosaccharide); Kestopentaose (4 fru, 1 glc inulin-type fructo-oligosaccharide); Kestotetraose (3 fru, 1 glc inulin-type fructo-oligosaccharide); L-lactate; Lactulose; Lactose; L-leucine; Maltose; Maltohexaose; maltotriose; D-Mannose; mannotriose (beta-1,4); D-Methionine; L-methionine; L-methionyl-L-alanine; L-methionine-R-sulfoxide; L-Methionine Sulfoxide; magnesium; Mn2+; D-Mannitol; Menaquinone 7; Sodium; Nicotinate; Nicotinamide; Nitrosochloramphenicol; Ammonium; NMN; Nitrate; Nitrazepam, Benzalin, Neozepam; O2; Ornithine; Lead; L-phenylalanine; Protoheme; hydrogenphosphate; (R)-Pantothenate; L-proline; Putrescine; Pyridoxine; Raffinose; Riboflavin; Salicin; D-glucitol; sulfate; Spermidine; Stachyose; Succinate; Sucrose; Thiamin; L-threonine; trimethylamine; Trimethylamine N-oxide; Trehalose; L-tryptophan; L-tyrosine; uracil; Urea; L-valine; Xanthine; aldehydo-D-xylose; Zinc.